Porphyrin and chlorophyll metabolism in Saccharomyces cerevisiae S288C
Subsystem of The Consensus Genome-Scale Metabolic Model of Yeast (hongzhonglu/digital_cell_course), a genome-scale metabolic model of Saccharomyces cerevisiae S288C. It holds 14 reactions and 23 genes.

reaction | equation | compartment | EC | gene rule | PMID
5-aminolevulinate synthase | H+ + L-glycine + succinyl-CoA -> 5-aminolevulinate + carbon dioxide + coenzyme A | mitochondrion | 2.3.1.37 | HEM1 [YDR232W] | -
porphobilinogen synthase | 2 5-aminolevulinate -> H+ + 2 H2O + porphobilinogen | cytoplasm | 4.2.1.24 | HEM2 [YGL040C] | -
hydroxymethylbilane synthase | H2O + 4 porphobilinogen -> 4 ammonium + preuroporphyrinogen | cytoplasm | 2.5.1.61 | HEM3 [YDL205C] | -
uroporphyrinogen-III synthase | preuroporphyrinogen -> H2O + uroporphyrinogen III | cytoplasm | 4.2.1.75 | HEM4 [YOR278W] | -
uroporphyrinogen decarboxylase (uroporphyrinogen III) | 4 H+ + uroporphyrinogen III -> 4 carbon dioxide + coproporphyrinogen III | cytoplasm | 4.1.1.37 | HEM12 [YDR047W] | -
coproporphyrinogen oxidase (O2 required) | coproporphyrinogen III + 2 H+ + oxygen -> 2 carbon dioxide + 2 H2O + protoporphyrinogen | cytoplasm | 1.3.3.3 | HEM13 [YDR044W] | -
protoporphyrinogen oxidase | 3 oxygen + 2 protoporphyrinogen -> 6 H2O + 2 protoporphyrin | mitochondrion | 1.3.3.4 | HEM14 [YER014W] | -
ferrochelatase | iron(2+) + protoporphyrin -> ferroheme b + 2 H+ | mitochondrion | 4.99.1.1 | HEM15 [YOR176W] | -
Heme O synthase | farnesyl diphosphate + ferroheme b + H2O -> diphosphate + heme o | mitochondrion | 2.5.1.- | COX10 [YPL172C] | 11788607
heme O monooxygenase | heme o + NADH + oxygen -> H2O + heme a + NAD | mitochondrion | 1.18.1.6 | COX15 [YER141W] or (ARH1 [YDR376W] and YAH1 [YPL252C]) | 11788607
Cytochrome c apocytochrome-c-lyase | Cytochrome c <-> ferroheme b + Apocytochrome c | mitochondrion | 4.4.1.17, 4.4.1.- | CYC3 [YAL039C] or CYT2 [YKL087C] | -
Fe(II):oxygen oxidoreductase; Fe2+:oxygen oxidoreductase | 4 H+ + 4 iron(2+) + oxygen <-> 2 H2O + 4 iron(3+) | mitochondrion | 1.16.3.1 | YFH1 [YDL120W] | -
Fe(II):NADP+ oxidoreductase | NADPH [cytoplasm] + 2 iron(3+) [extracellular] <-> H+ [cytoplasm] + 2 iron(2+) [cytoplasm] + NADP(+) [cytoplasm] | several | 1.16.1.7 | FRE8 [YLR047C] or FRE2 [YKL220C] or FRE1 [YLR214W] or FRE4 [YNR060W] or FRE7 [YOL152W] or FRE3 [YOR381W] or FRE5 [YOR384W] | -
Fe(II):NADP+ oxidoreductase | NADPH [cytoplasm] + 2 iron(3+) [vacuole] <-> H+ [cytoplasm] + 2 iron(2+) [cytoplasm] + NADP(+) [cytoplasm] | several | 1.16.1.7 | FRE6 [YLL051C] | -